One subsystem of GCA_000156175.1 (dienerlab/2026_strain_course), a genome-scale metabolic model of an organism or community that the file does not name: 4 reactions and 1 gene.

reaction | equation | compartment | EC | gene rule | PMID
L-methionine methanethiol-lyase (deaminating;2-oxobutanoate-forming) | H2O + L-Methionine -> NH3 + MTTL + 2-Oxobutyrate | cytosol | 4.4.1.11 | GG692710_1_184 | -
Selenomethionine methanethiol-lyase (deaminating) | H2O + Selenomethionine <-> NH3 + 2-Oxobutyrate + Methaneselenol | cytosol | 4.4.1.1, 4.4.1.28 | GG692710_1_184 | -
L-methionine methanethiol-lyase | L-Methionine <-> MTTL + 2-Aminobut-2-enoate | cytosol | 4.4.1.11 | GG692710_1_184 | -
2-Aminobut-2-enoate aminohydrolase (spontaneous) | H2O + 2-Aminobut-2-enoate -> NH3 + 2-Oxobutyrate | cytosol | 4.4.1.1, 4.4.1.28 | GG692710_1_184 | -

Subsystem: dimethyl sulfide biosynthesis from methionine